Aromatic Compound degradation in an organism or community that the file does not name
Subsystem of lane122s000602_bin.1.o (franciscozorrilla/soil_auxo), a genome-scale metabolic model of an organism or community that the file does not name. It holds 15 reactions and 11 genes.
The model file names no subsystems; reactions are grouped by the subsystem or pathway that their identifiers have in BiGG, VMH, KEGG or MetaCyc, so a group may be only a fragment of its pathway.

reaction | equation | compartment | EC | gene rule | PMID
Benzyl alcohol dehydrogenase | Benzyl alcohol + Nicotinamide adenine dinucleotide ⇌ Benzaldehyde + H+ + Nicotinamide adenine dinucleotide - reduced | cytosol | 1.1.1.1, 1.1.1.21, 1.1.1.90 | k141_712539_flag_0_multi_7_3857_len_32154_20 | -
Benzaldehyde dehydrogenase | Benzaldehyde + H2O + Nicotinamide adenine dinucleotide ⇌ Benzoate + 2 H+ + Nicotinamide adenine dinucleotide - reduced | cytosol | 1.2.1.28, 1.2.1.29 | k141_727766_flag_0_multi_7_7886_len_4200_2 | -
Benzoate CoA ligase | ATP + Benzoate + Coenzyme A + 4 H+ → AMP + Benzoyl-CoA + Diphosphate | cytosol | 6.2.1.25 | k141_552597_flag_0_multi_8_0000_len_15352_2 | -
Benzoylsuccinyl-CoA thiolase | Coenzyme A + 4 H+ + O-Succinylbenzoyl-CoA ⇌ Benzoyl-CoA + Succinyl-CoA | cytosol | - | k141_261115_flag_0_multi_9_0000_len_42705_21 | -
Benzylsuccinate CoA-transferase | Benzylsuccinate + Succinyl-CoA ⇌ Benzylsuccinyl-CoA + Succinate | cytosol | 2.8.3.15 | k141_443820_flag_0_multi_7_9877_len_52995_19 and k141_640108_flag_0_multi_9_2541_len_31384_7 | -
Benzylsuccinyl-CoA dehydrogenase | Benzylsuccinyl-CoA + Flavin adenine dinucleotide oxidized ⇌ Flavin adenine dinucleotide reduced + E-Phenylitaconyl-CoA | cytosol | - | k141_261115_flag_0_multi_9_0000_len_42705_27 | -
Phenylitaconyl-CoA hydratase | H2O + E-Phenylitaconyl-CoA ⇌ (Hydroxymethylphenyl)succinyl-CoA | cytosol | 4.2.1.- | k141_7465_flag_1_multi_3_0000_len_2015_2 | -
2-[hydroxy(phenyl)methyl]-succinyl-CoA dehydrogenase | (Hydroxymethylphenyl)succinyl-CoA + Nicotinamide adenine dinucleotide ⇌ H+ + Nicotinamide adenine dinucleotide - reduced + O-Succinylbenzoyl-CoA | cytosol | - | k141_709910_flag_1_multi_6_6333_len_21481_12 | -
Succinyl:4-hydroxybenzoate CoA transferase | 4-Hydroxybenzoate + Succinyl-CoA ⇌ 4 hydroxybenoyl CoA + Succinate | cytosol | - | - | -
Benzylsuccinate synthase | Fumarate + Toluene ⇌ Benzylsuccinate | cytosol | 4.1.99.11 | - | -
Phenol transport via diffusion (extra-organism to periplasm) | Phenol [periplasm] ⇌ Phenol [extracellular space] | several | - | - | -
Phenylphosphate synthase | ATP + H2O + Phenol ⇌ AMP + 2 H+ + Phosphate + Phenylphosphate | cytosol | 2.7.9.- | k141_470282_flag_1_multi_6_4491_len_14657_10 and k141_470282_flag_1_multi_6_4491_len_14657_9 | -
Phenylphosphate carboxylase | CO2 + H2O + Phenylphosphate ⇌ 4-Hydroxybenzoate + H+ + Phosphate | cytosol | 6.4.1.- | - | -
4-hydroxybenzoate--coenzyme A ligase | 4-Hydroxybenzoate + ATP + Coenzyme A → 4 hydroxybenoyl CoA + AMP + Diphosphate | cytosol | 6.2.1.27 | k141_552597_flag_0_multi_8_0000_len_15352_2 | -
4-hydroxybenzaldehyde dehydrogenase | 4-Hydroxybenzaldehyde + H2O + Nicotinamide adenine dinucleotide ⇌ 4-Hydroxybenzoate + 2 H+ + Nicotinamide adenine dinucleotide - reduced | cytosol | 1.2.1.28, 1.2.1.64 | k141_727766_flag_0_multi_7_7886_len_4200_2 | -